AGORA2 Lactobacillus gasseri 202 4: Vitamin A metabolism
Organism: Lactobacillus gasseri 202 4
4 reactions and 4 genes.
Reactions are grouped by the subsystem they have in other AGORA2 strains.

1. Retinol Dehydrogenase (All-Trans), EC 1.1.1.1, 1.1.1.105
   Nicotinamide adenine dinucleotide + All-trans-Retinol <-> proton + Nicotinamide adenine dinucleotide - reduced + All-trans-Retinal  (cytoplasm)
   Genes: HMPREF0890_RS02580
   Rhea 21287; KEGG R02124; MetaNetX MNXR103439

2. Retinol Isomerase (11-Cis), EC 5.2.1.7
   All-trans-Retinol <-> 11-cis-retinol  (cytoplasm)
   Genes: WP_003647014.1
   MetaNetX MNXR104002

3. Long-Chain-Alcohol O-Fatty-Acyltransferase, EC 2.3.1.75, 2.3.1.76, 2.3.1.135
   Palmitoyl-CoA (n-C16:0CoA) + 11-cis-retinol <-> 11-Cis-Retinyl-Palmitate + Coenzyme A  (cytoplasm)
   Genes: HMPREF0890_RS03745 or WP_003651464.1
   KEGG R08381

4. Acyl-CoA:retinol O-acyltransferase
   Acyl coenzyme A + All-trans-Retinol <-> Retinyl Ester + Coenzyme A + proton  (cytoplasm)
   Genes: HMPREF0890_RS03745 or WP_003651464.1

Genes: HMPREF0890_RS03745, WP_003651464.1, HMPREF0890_RS02580, WP_003647014.1